Peptidoglycan biosynthesis - Halomonas sp. A3H3
KEGG pathway haah00550
Organism: Halomonas sp. A3H3 (Prokaryotes > Bacteria > other Gammaproteobacteria > Halomonas)
The steps and any description are KEGG's general ones. This genome's genes are matched to them by orthology.
Only part of this genome's gene assignments is listed here.
Class: Metabolism > Glycan biosynthesis and metabolism

Peptidoglycan is a macromolecule made of long aminosugar strands cross-linked by short peptides. It forms the cell wall in bacteria surrounding the cytoplasmic membrane. The glycan strands are typically comprised of repeating N-acetylglucosamine (GlcNAc) and N-acetylmuramic acid (MurNAc) disaccharides. Each MurNAc is linked to a peptide of three to five amino acid residues. Disaccharide subunits are first assembled on the cytoplasmic side of the bacterial membrane on a polyisoprenoid anchor (lipid I and II). Polymerization of disaccharide subunits by transglycosylases and cross-linking of glycan strands by transpeptidases occur on the other side of the membrane. Bacterial cell wall biosynthesis inhibitors form a major class of antibiotics.

## Reactions
  UDP-N-acetyl-alpha-D-glucosamine => UDP-N-acetyl-3-(1-carboxyvinyl)-D-glucosamine. Phosphoenolpyruvate + UDP-N-acetyl-alpha-D-glucosamine <=> UDP-N-acetyl-3-(1-carboxyvinyl)-D-glucosamine + Orthophosphate (R00660, EC 2.5.1.7). Catalysed by UDP-N-acetylglucosamine 1-carboxyvinyltransferase: murA (HALA3H3_950080).
  UDP-N-acetyl-3-(1-carboxyvinyl)-D-glucosamine => UDP-N-acetylmuramate. UDP-N-acetylmuramate + NAD+ <=> UDP-N-acetyl-3-(1-carboxyvinyl)-D-glucosamine + NADH + H+ (R03191, EC 1.3.1.98). Catalysed by UDP-N-acetylmuramate dehydrogenase: murB (HALA3H3_950028).
  UDP-N-acetylmuramate => UDP-N-acetylmuramoyl-L-alanine. ATP + UDP-N-acetylmuramate + L-Alanine <=> ADP + Orthophosphate + UDP-N-acetylmuramoyl-L-alanine (R03193, EC 6.3.2.8). Catalysed by UDP-N-acetylmuramate--alanine ligase: murC (HALA3H3_950050).
  UDP-N-acetylmuramoyl-L-alanine => UDP-N-acetylmuramoyl-L-alanyl-D-glutamate. ATP + UDP-N-acetylmuramoyl-L-alanine + D-Glutamate <=> ADP + Orthophosphate + UDP-N-acetylmuramoyl-L-alanyl-D-glutamate (R02783, EC 6.3.2.9). Catalysed by UDP-N-acetylmuramoylalanine--D-glutamate ligase: murD (HALA3H3_950053).
  UDP-N-acetylmuramoyl-L-alanyl-gamma-D-glutamyl-L-lysine + D-Alanyl-D-alanine => UDPMurNAc(oyl-L-Ala-D-gamma-Glu-L-Lys-D-Ala-D-Ala). ATP + UDP-N-acetylmuramoyl-L-alanyl-gamma-D-glutamyl-L-lysine + D-Alanyl-D-alanine <=> ADP + Orthophosphate + UDPMurNAc(oyl-L-Ala-D-gamma-Glu-L-Lys-D-Ala-D-Ala) (R04573, EC 6.3.2.10). Catalysed by UDP-N-acetylmuramoyl-tripeptide--D-alanyl-D-alanine ligase: murF (HALA3H3_950055).
  UDPMurNAc(oyl-L-Ala-D-gamma-Glu-L-Lys-D-Ala-D-Ala) + di-trans,poly-cis-Undecaprenyl phosphate => MurAc(oyl-L-Ala-D-gamma-Glu-L-Lys-D-Ala-D-Ala)-diphospho-undecaprenol. UDPMurNAc(oyl-L-Ala-D-gamma-Glu-L-Lys-D-Ala-D-Ala) + di-trans,poly-cis-Undecaprenyl phosphate <=> UMP + MurAc(oyl-L-Ala-D-gamma-Glu-L-Lys-D-Ala-D-Ala)-diphospho-undecaprenol (R05629, EC 2.7.8.13). Catalysed by phospho-N-acetylmuramoyl-pentapeptide-transferase: mraY (HALA3H3_950054).
  MurAc(oyl-L-Ala-D-gamma-Glu-L-Lys-D-Ala-D-Ala)-diphospho-undecaprenol => Undecaprenyl-diphospho-N-acetylmuramoyl-(N-acetylglucosamine)-L-alanyl-gamma-D-glutamyl-L-lysyl-D-alanyl-D-alanine. MurAc(oyl-L-Ala-D-gamma-Glu-L-Lys-D-Ala-D-Ala)-diphospho-undecaprenol + UDP-N-acetyl-alpha-D-glucosamine <=> Undecaprenyl-diphospho-N-acetylmuramoyl-(N-acetylglucosamine)-L-alanyl-gamma-D-glutamyl-L-lysyl-D-alanyl-D-alanine + UDP (R05662, EC 2.4.1.227). Catalysed by UDP-N-acetylglucosamine--N-acetylmuramyl-(pentapeptide) pyrophosphoryl-undecaprenol N-acetylglucosamine transferase: murG (HALA3H3_950051).
  UDP-N-acetylmuramoyl-L-alanyl-D-glutamate => UDP-N-acetylmuramoyl-L-alanyl-gamma-D-glutamyl-meso-2,6-diaminopimelate. ATP + UDP-N-acetylmuramoyl-L-alanyl-D-glutamate + meso-2,6-Diaminoheptanedioate <=> ADP + Orthophosphate + UDP-N-acetylmuramoyl-L-alanyl-gamma-D-glutamyl-meso-2,6-diaminopimelate (R02788, EC 6.3.2.13). Catalysed by UDP-N-acetylmuramoyl-L-alanyl-D-glutamate--2,6-diaminopimelate ligase: murE (HALA3H3_950056).
  UDP-N-acetylmuramoyl-L-alanyl-gamma-D-glutamyl-meso-2,6-diaminopimelate + D-Alanyl-D-alanine => UDP-N-acetylmuramoyl-L-alanyl-D-glutamyl-6-carboxy-L-lysyl-D-alanyl-D-alanine. ATP + UDP-N-acetylmuramoyl-L-alanyl-gamma-D-glutamyl-meso-2,6-diaminopimelate + D-Alanyl-D-alanine <=> ADP + Orthophosphate + UDP-N-acetylmuramoyl-L-alanyl-D-glutamyl-6-carboxy-L-lysyl-D-alanyl-D-alanine (R04617, EC 6.3.2.10). Catalysed by UDP-N-acetylmuramoyl-tripeptide--D-alanyl-D-alanine ligase: murF.
  UDP-N-acetylmuramoyl-L-alanyl-D-glutamyl-6-carboxy-L-lysyl-D-alanyl-D-alanine + di-trans,poly-cis-Undecaprenyl phosphate => Undecaprenyl-diphospho-N-acetylmuramoyl-L-alanyl-D-glutamyl-meso-2,6-diaminopimeloyl-D-alanyl-D-alanine. UDP-N-acetylmuramoyl-L-alanyl-D-glutamyl-6-carboxy-L-lysyl-D-alanyl-D-alanine + di-trans,poly-cis-Undecaprenyl phosphate <=> UMP + Undecaprenyl-diphospho-N-acetylmuramoyl-L-alanyl-D-glutamyl-meso-2,6-diaminopimeloyl-D-alanyl-D-alanine (R05630, EC 2.7.8.13). Catalysed by phospho-N-acetylmuramoyl-pentapeptide-transferase: mraY.
  Undecaprenyl-diphospho-N-acetylmuramoyl-L-alanyl-D-glutamyl-meso-2,6-diaminopimeloyl-D-alanyl-D-alanine => Undecaprenyl-diphospho-N-acetylmuramoyl-(N-acetylglucosamine)-L-alanyl-D-glutamyl-meso-2,6-diaminopimeloyl-D-alanyl-D-alanine. Undecaprenyl-diphospho-N-acetylmuramoyl-L-alanyl-D-glutamyl-meso-2,6-diaminopimeloyl-D-alanyl-D-alanine + UDP-N-acetyl-alpha-D-glucosamine <=> Undecaprenyl-diphospho-N-acetylmuramoyl-(N-acetylglucosamine)-L-alanyl-D-glutamyl-meso-2,6-diaminopimeloyl-D-alanyl-D-alanine + UDP (R05032, EC 2.4.1.227). Catalysed by UDP-N-acetylglucosamine--N-acetylmuramyl-(pentapeptide) pyrophosphoryl-undecaprenol N-acetylglucosamine transferase: murG.
  UDP-N-acetyl-3-(1-carboxyvinyl)-D-glucosamine => UDP-N-acetylmuramate. UDP-N-acetylmuramate + NADP+ <=> UDP-N-acetyl-3-(1-carboxyvinyl)-D-glucosamine + NADPH + H+ (R03192, EC 1.3.1.98). Catalysed by UDP-N-acetylmuramate dehydrogenase: murB.
  D-Alanine <=> D-Alanyl-D-alanine. ATP + 2 D-Alanine <=> ADP + Orthophosphate + D-Alanyl-D-alanine (R01150, EC 6.3.2.4). Catalysed by D-alanine-D-alanine ligase: ddl (HALA3H3_950049).
  trans,trans-Farnesyl diphosphate => di-trans,poly-cis-Undecaprenyl diphosphate. trans,trans-Farnesyl diphosphate + 8 Isopentenyl diphosphate <=> di-trans,poly-cis-Undecaprenyl diphosphate + 8 Diphosphate (R06447, EC 2.5.1.31). Catalysed by undecaprenyl diphosphate synthase: uppS (HALA3H3_210115).
  di-trans,poly-cis-Undecaprenyl diphosphate => di-trans,poly-cis-Undecaprenyl phosphate. di-trans,poly-cis-Undecaprenyl diphosphate + H2O <=> di-trans,poly-cis-Undecaprenyl phosphate + Orthophosphate (R05627, EC 3.6.1.27). Catalysed by undecaprenyl-diphosphatase: uppP (HALA3H3_360080).

## Other genes on the map
  ftsI (HALA3H3_950057): cell division protein FtsI (penicillin-binding protein 3) [K03587; EC 3.4.16.4]
  ftsW (HALA3H3_950052): peptidoglycan glycosyltransferase [K03588; EC 2.4.99.28]
  mrcA (HALA3H3_200009): penicillin-binding protein 1A [K05366; EC 2.4.99.28, 3.4.16.4]
  mrdA (HALA3H3_830022): penicillin-binding protein 2 [K05515; EC 3.4.16.4]
  mrdB (HALA3H3_830023): peptidoglycan glycosyltransferase [K05837; EC 2.4.99.28]
  HALA3H3_340034: Serine-type D-Ala-D-Ala carboxypeptidase [K07258; EC 3.4.16.4]
